One subsystem of Path2Models BMID000000141979, a genome-scale metabolic model of Mycoplasma fermentans (strain M64): 5 reactions and 3 genes.
The model assigns no subsystems; reactions are grouped by the KEGG pathway of their KEGG reaction, so a group may be only a fragment of its pathway. Arrows are two-way because the pipeline did not curate directions.

- ATP + L-glutamate + tRNA(Glu) ⇌ diphosphate(3-) + AMP + L-glutamyl-tRNA(Glu) in the intracellular. L-glutamate:tRNA(Glu) ligase (AMP-forming) (EC 6.1.1.17, 6.1.1.24), encoded by MfeM64YM_0687 or MetaCyc_GH8M_718_MONOMER. KEGG R05578.
- 2 H(+) + heme b ⇌ Fe(2+) + Protoporphyrin in the intracellular. protoheme ferro-lyase (protoporphyrin-forming) (EC 4.99.1.1), no gene assigned. KEGG R00310.
- 3 hydrogen peroxide + Protoporphyrin ⇌ protoporphyrinogen(2-) + 3 dioxygen in the intracellular. protoporphyrinogen-IX:oxygen oxidoreductase (EC 1.3.3.4), encoded by MetaCyc_GH8M_1001_MONOMER. KEGG R03222.
- 2 H(+) + dioxygen + coproporphyrinogen III(4-) ⇌ 2 CO(2) + 2 H2O + protoporphyrinogen(2-) in the intracellular. Coproporphyrinogen:oxygen oxidoreductase(decarboxylating) (EC 1.3.3.3), no gene assigned. KEGG R03220.
- 4 H(+) + uroporphyrinogen III(8-) ⇌ 4 CO(2) + coproporphyrinogen III(4-) in the intracellular. Uroporphyrinogen-III carboxy-lyase (EC 4.1.1.37), no gene assigned. KEGG R03197.

Genes: MfeM64YM_0687, MetaCyc_GH8M_718_MONOMER, MetaCyc_GH8M_1001_MONOMER

Subsystem: Porphyrin and chlorophyll metabolism